Gut microbiome atlas model msp_1155: D-Glutamine and D-glutamate metabolism
Organism: Bifidobacterium angulatum (metagenomic species pangenome msp_1155)
3 reactions.
The model file names no subsystems; reactions are grouped by the subsystem or pathway that their identifiers have in BiGG, VMH, KEGG or MetaCyc, so a group may be only a fragment of its pathway.

1. L-Glutamate racemase, EC 5.1.1.3
   L-Glutamate <=> D-Glutamate  (cytosol)

2. UDP-N-acetylmuramoyl-L-alanine:D-glutamate ligase(ADP-forming), EC 6.3.2.9
   ATP + D-Glutamate + UDP-N-acetylmuramoyl-L-alanine => ADP + Phosphate + H+ + UDP-N-acetylmuramoyl-L-alanyl-D-glutamate  (cytosol)

3. UDP-N-acetylmuramate:L-alanine ligase (ADP-forming), EC 6.3.2.8
   ATP + L-Alanine + UDP-MurNAc => ADP + Phosphate + H+ + UDP-N-acetylmuramoyl-L-alanine  (cytosol)